Path2Models BMID000000141835: Valine, leucine and isoleucine biosynthesis
Organism: Gallibacterium anatis (strain UMN179)
24 reactions and 24 genes.
The model assigns no subsystems; reactions are grouped by the KEGG pathway of their KEGG reaction, so a group may be only a fragment of its pathway. Arrows are two-way because the pipeline did not curate directions.

1. R03898, EC 4.2.1.35
   H2O + citraconate(2-) <-> D-erythro-3-methylmalate(2-)  (intracellular)
   Genes: UMN179_00671 or UMN179_00672

2. (2R,3S)-3-methylmalate:NAD+ oxidoreductase, EC 1.1.1.85, 1.1.1.n5
   NADH(2-) + CO(2) + 2-oxobutanoate <-> D-erythro-3-methylmalate(2-) + NAD(+)  (intracellular)
   Genes: UMN179_00673

3. 3-Isopropylmalate:NAD+ oxidoreductase, EC 1.1.1.85
   H(+) + NADH(2-) + (2S)-2-isopropyl-3-oxosuccinate(2-) <-> NAD(+) + (2R,3S)-3-isopropylmalate(2-)  (intracellular)
   Genes: UMN179_00673

4. 3-Isopropylmalate hydro-lyase, EC 4.2.1.33
   (2R,3S)-3-isopropylmalate(2-) <-> 2-isopropylmaleate(2-) + H2O  (intracellular)
   Genes: UMN179_00671 or UMN179_00672 or MetaCyc_GHKG_692_MONOMER or MetaCyc_GHKG_693_MONOMER

5. 2-Isopropylmalate hydro-lyase, EC 4.2.1.33
   (2S)-2-isopropylmalate(2-) <-> 2-isopropylmaleate(2-) + H2O  (intracellular)
   Genes: UMN179_00671 or UMN179_00672

6. L-leucine:NAD+ oxidoreductase (deaminating), EC 1.4.1.9
   H(+) + NADH(2-) + NH4(+) + 4-methyl-2-oxopentanoate <-> L-leucine zwitterion + H2O + NAD(+)  (intracellular)
   Genes: UMN179_00271

7. L-Leucine:2-oxoglutarate aminotransferase, EC 2.6.1.42, 2.6.1.6, 2.6.1.67
   4-methyl-2-oxopentanoate + L-glutamate <-> L-leucine zwitterion + 2-oxoglutarate  (intracellular)
   Genes: UMN179_00271 or MetaCyc_GHKG_274_MONOMER

8. L-Valine:2-oxoglutarate aminotransferase, EC 2.6.1.42, 2.6.1.6
   3-methyl-2-oxobutanoate + L-glutamate <-> L-valine zwitterion + 2-oxoglutarate  (intracellular)
   Genes: UMN179_00271 or UMN179_01419 or MetaCyc_GHKG_274_MONOMER

9. L-Isoleucine:2-oxoglutarate aminotransferase, EC 2.6.1.42, 2.6.1.67
   2-oxoglutarate + L-isoleucine zwitterion <-> (S)-3-methyl-2-oxovalerate + L-glutamate  (intracellular)
   Genes: UMN179_00271 or MetaCyc_GHKG_274_MONOMER

10. (R)-2,3-Dihydroxy-3-methylpentanoate hydro-lyase, EC 4.2.1.9
   H2O + (S)-3-methyl-2-oxovalerate <-> (2R,3R)-2,3-dihydroxy-3-methylpentanoate  (intracellular)
   Genes: UMN179_01402 or MetaCyc_GHKG_1452_MONOMER

11. (R)-2,3-Dihydroxy-3-methylpentanoate:NADP+ oxidoreductase (isomerizing), EC 1.1.1.86
   H(+) + (R)-3-hydroxy-3-methyl-2-oxopentanoate + NADPH <-> (2R,3R)-2,3-dihydroxy-3-methylpentanoate + NADP(+)  (intracellular)
   Genes: UMN179_00908

12. (R)-2,3-Dihydroxy-3-methylbutanoate:NADP+ oxidoreductase (isomerizing), EC 1.1.1.86
   H(+) + 3-hydroxy-3-methyl-2-oxobutanoate + NADPH <-> NADP(+) + 2,3-dihydroxy-3-methylbutanoate  (intracellular)
   Genes: UMN179_00908

13. 2,3-Dihydroxy-3-methylbutanoate hydro-lyase, EC 4.2.1.9
   2,3-dihydroxy-3-methylbutanoate <-> H2O + 3-methyl-2-oxobutanoate  (intracellular)
   Genes: UMN179_01402 or MetaCyc_GHKG_1452_MONOMER

14. acetyl-CoA:3-methyl-2-oxobutanoate C-acetyltransferase (thioester-hydrolysing, carboxymethyl-forming), EC 2.3.3.13, 4.1.3.12
   H2O + acetyl-CoA(4-) + 3-methyl-2-oxobutanoate <-> H(+) + CoA + (2S)-2-isopropylmalate(2-)  (intracellular)
   Genes: UMN179_00674 or MetaCyc_GHKG_695_MONOMER

15. L-Valine:pyruvate aminotransferase, EC 2.6.1.66
   3-methyl-2-oxobutanoate + L-alanine zwitterion <-> L-valine zwitterion + pyruvate  (intracellular)
   Genes: UMN179_01419 or UMN179_00271

16. pyruvate:2-oxobutanoate acetaldehydetransferase (decarboxylating), EC 2.2.1.6, 4.1.3.18
   H(+) + 2-oxobutanoate + pyruvate <-> (S)-2-hydroxy-2-ethyl-3-oxobutanoate + CO(2)  (intracellular)
   Genes: UMN179_00037 or UMN179_00038 or UMN179_01400 or UMN179_01401 or MetaCyc_GHKG_36_MONOMER or MetaCyc_GHKG_37_MONOMER or MetaCyc_GHKG_1450_MONOMER or MetaCyc_GHKG_1451_MONOMER or MetaCyc_GHKG_1739_MONOMER

17. (S)-2-Aceto-2-hydroxybutanoate:NADP+ oxidoreductase (isomerizing), EC 1.1.1.86, 5.4.99.3
   (S)-2-hydroxy-2-ethyl-3-oxobutanoate <-> (R)-3-hydroxy-3-methyl-2-oxopentanoate  (intracellular)
   Genes: UMN179_00908

18. pyruvate:pyruvate acetaldehydetransferase (decarboxylating), EC 2.2.1.6, 4.1.3.18
   H(+) + 2 pyruvate <-> CO(2) + 2-acetyllactate  (intracellular)
   Genes: UMN179_00037 or UMN179_00038 or UMN179_01400 or UMN179_01401 or MetaCyc_GHKG_36_MONOMER or MetaCyc_GHKG_37_MONOMER or MetaCyc_GHKG_1450_MONOMER or MetaCyc_GHKG_1451_MONOMER or MetaCyc_GHKG_1739_MONOMER

19. 2-Acetolactate methylmutase, EC 1.1.1.86, 5.4.99.3
   3-hydroxy-3-methyl-2-oxobutanoate <-> 2-acetyllactate  (intracellular)
   Genes: UMN179_00908

20. R01652, EC 1.1.1.85
   H(+) + (2S)-2-isopropyl-3-oxosuccinate(2-) <-> CO(2) + 4-methyl-2-oxopentanoate  (intracellular)
   Genes: UMN179_00673

21. L-Valine:NAD+ oxidoreductase(deaminating), EC 1.4.1.23, 1.4.1.9
   H(+) + NADH(2-) + NH4(+) + 3-methyl-2-oxobutanoate <-> L-valine zwitterion + H2O + NAD(+)  (intracellular)
   Genes: UMN179_00271 or UMN179_01419

22. L-Isoleucine:NAD+ oxidoreductase(deaminating), EC 1.4.1.9
   H2O + L-isoleucine zwitterion + NAD(+) <-> H(+) + NADH(2-) + NH4(+) + (S)-3-methyl-2-oxovalerate  (intracellular)
   Genes: UMN179_00271

23. L-threonine ammonia-lyase (2-oxobutanoate-forming), EC 4.3.1.19
   NH4(+) + 2-oxobutanoate <-> L-threonine zwitterion  (intracellular)
   Genes: UMN179_01403 or MetaCyc_GHKG_1453_MONOMER

24. (R)-2-Methylmalate hydro-lyase, EC 4.2.1.35
   H2O + citraconate(2-) <-> D-citramalate(2-)  (intracellular)
   Genes: UMN179_00671 or UMN179_00672

Genes: UMN179_01403, MetaCyc_GHKG_1453_MONOMER, UMN179_00271, UMN179_01419, MetaCyc_GHKG_274_MONOMER, UMN179_00671, UMN179_00672, UMN179_00673, UMN179_00908, MetaCyc_GHKG_692_MONOMER, MetaCyc_GHKG_693_MONOMER, UMN179_00674, MetaCyc_GHKG_695_MONOMER, UMN179_01402, MetaCyc_GHKG_1452_MONOMER, UMN179_00037, UMN179_00038, UMN179_01400, UMN179_01401, MetaCyc_GHKG_36_MONOMER, MetaCyc_GHKG_37_MONOMER, MetaCyc_GHKG_1450_MONOMER, MetaCyc_GHKG_1451_MONOMER, MetaCyc_GHKG_1739_MONOMER